Arginine and proline metabolism in Staphylococcus aureus subsp aureus TCH60
Subsystem of AGORA2 Staphylococcus aureus subsp aureus TCH60, a genome-scale metabolic model of Staphylococcus aureus subsp aureus TCH60, version 2.01. It holds 22 reactions and 24 genes.

- 5-Deoxyadenosine + H2O => 5-deoxyribose + Adenine in the cytosol. 5-deoxyadenosine nuclosidase, no gene assigned.
- N(2)-acetyl-L-ornithine + 2-Oxoglutarate <=> 2-acetamido-5-oxopentanoate + L-glutamate in the cytosol. acetylornithine transaminase (EC 2.6.1.11), encoded by 548473.6.305_7.peg.
- N(2)-acetyl-L-ornithine + L-glutamate <=> N-acetyl-L-glutamate(2-) + Ornithine in the cytosol. ornithine transacetylase (EC 2.3.1.35), encoded by 548473.6.1143_17.peg.
- N-acetyl-L-glutamate(2-) + ATP => N-acetyl-L-gamma-glutamyl phosphate(3-) + ADP in the cytosol. acetylglutamate kinase (EC 2.7.2.8), encoded by 548473.6.306_19_1.peg.
- 2-Oxoglutarate + Ornithine => L-Glutamate 5-semialdehyde + L-glutamate in the cytosol. ornithine transaminase (EC 2.6.1.13), encoded by HMPREF0772_RS01700.
- S-Adenosyl-L-methionine + H+ => S-Adenosylmethioninamine + CO2 in the cytosol. Adenosylmethionine Decarboxylase (EC 4.1.1.50), no gene assigned.
- Allophanate + H2O + 3 H+ => 2 CO2 + 2 Ammonium in the cytosol. allophanate hydrolase (EC 3.5.1.54), encoded by (HMPREF0772_RS08245 or HMPREF0772_RS12990) and (HMPREF0772_RS08240 or HMPREF0772_RS12995).
- 4-Guanidinobutanamide + H2O => 4-Guanidinobutanoate + Ammonium in the cytosol. amidase (EC 3.5.1.4), encoded by HMPREF0772_RS06140.
- H2O + 2-Phenylacetamide => Ammonium + phenylacetate in the cytosol. amidase (EC 3.5.1.4), encoded by HMPREF0772_RS06140.
- Acetamide + H2O => Acetate + Ammonium in the cytosol. amidase (EC 3.5.1.4), encoded by HMPREF0772_RS06140.
- Acrylamide + H2O => acrylate + Ammonium in the cytosol. amidase (EC 3.5.1.4), encoded by HMPREF0772_RS06140.
- L-arginine + H2O => L-citrulline + Ammonium in the cytosol. Arginine deiminase (EC 3.5.3.6), encoded by HMPREF0772_RS02885.
- ATP + CO2 + Ammonium <=> ADP + Carbamoyl phosphate + 2 H+ in the cytosol. Carbamate kinase (EC 2.7.2.2), encoded by HMPREF0772_RS10935.
- 2-Oxoglutarate + erythro-4-hydroxy-L-glutamate(1-) => 4-hydroxy-2-oxoglutarate(2-) + L-glutamate in the cytosol. L-Erythro-4-Hydroxyglutamate:2-Oxoglutarate Aminotransferase (EC 2.6.1.1), encoded by HMPREF0772_RS06335 or HMPREF0772_RS03550.
- 5-Methylthioadenosine + H2O => 5-Methylthio-D-ribose + Adenine in the cytosol. methylthioadenosine nucleosidase (EC 3.2.2.16), encoded by HMPREF0772_RS08295 and HMPREF0772_RS08295.
- L-arginine + H+ + NADPH + O2 => H2O + NADP+ + N-(omega)-Hydroxyarginine in the cytosol. Nitric Oxide Synthase (Intermediate Forming) (EC 1.14.13.39), encoded by HMPREF0772_RS06455.
- NADPH + 2 N-(omega)-Hydroxyarginine + 2 O2 => 2 L-citrulline + 2 H2O + H+ + NADP+ + 2 Nitric oxide in the cytosol. N-(omega)-Hydroxyarginine,NADPH:oxygen oxidoreductase (nitric-oxide-forming) (EC 1.14.13.165), encoded by HMPREF0772_RS06455.
- NADP+ + L-proline <=> 1-Pyrroline-5-carboxylate + 2 H+ + NADPH in the cytosol. L-ProlineNADP+ 5-oxidoreductase (EC 1.5.1.2), encoded by HMPREF0772_RS08785.
- NAD+ + L-proline => 1-Pyrroline-5-carboxylate + 2 H+ + NADH in the cytosol. L-ProlineNAD+ 5-Oxidoreductase (EC 1.5.1.2, 1.5.99.8), encoded by HMPREF0772_RS08785.
- FAD + L-proline => 1-Pyrroline-5-carboxylate + FADH2 + H+ in the cytosol. Proline Dehydrogenase (EC 1.5.-.-, 1.5.99.8), encoded by HMPREF0772_RS07445.
- trans-4-hydroxy-L-proline + FAD <=> L-1-Pyrroline-3-hydroxy-5-carboxylate + FADH2 + H+ in the cytosol. Proline dehydrogenase (trans-4-Hydroxy-L-proline) (EC 1.5.99.8), encoded by HMPREF0772_RS07445.
- H2O + 2 H+ + Urea => CO2 + 2 Ammonium in the cytosol. urease (EC 3.5.1.5), encoded by (HMPREF0772_RS04760 and HMPREF0772_RS04770 and HMPREF0772_RS04765) or (HMPREF0772_RS04740 and HMPREF0772_RS04745 and HMPREF0772_RS04755 and HMPREF0772_RS04750).

Genes: 548473.6.306_19_1.peg, 548473.6.305_7.peg, HMPREF0772_RS08245, HMPREF0772_RS12990, HMPREF0772_RS08240, HMPREF0772_RS12995, HMPREF0772_RS06140, HMPREF0772_RS02885, HMPREF0772_RS10935, HMPREF0772_RS06335, HMPREF0772_RS03550, HMPREF0772_RS08295, HMPREF0772_RS06455, HMPREF0772_RS01700, 548473.6.1143_17.peg, HMPREF0772_RS08785, HMPREF0772_RS07445, HMPREF0772_RS04760, HMPREF0772_RS04770, HMPREF0772_RS04765, HMPREF0772_RS04740, HMPREF0772_RS04745, HMPREF0772_RS04755, HMPREF0772_RS04750